One subsystem of ecModel_batch (SysBioChalmers/workshops), a genome-scale metabolic model of Saccharomyces cerevisiae S288C: 14 reactions and 13 genes.

1. 5-aminolevulinate synthase (No1)
   H+ [mitochondrion] + L-glycine [mitochondrion] + succinyl-CoA [mitochondrion] + 0.00042215 prot_P09950 [cytoplasm] => 5-aminolevulinate [mitochondrion] + CO2 [mitochondrion] + CoA [mitochondrion]
   Genes: HEM1 [YDR232W]

2. glutamyl-tRNA synthetase (No1)
   ATP + L-glutamate + tRNA(Glu) + 0.00019984 prot_P46655 => AMP + diphosphate + Glu-tRNA(Glu)  (cytoplasm)
   Genes: GUS1 [YGL245W]

3. glutamyl-tRNA synthetase (No1)
   ATP [mitochondrion] + L-glutamate [mitochondrion] + tRNA(Glu) [mitochondrion] + 0.00019984 prot_P48525 [cytoplasm] => AMP [mitochondrion] + diphosphate [mitochondrion] + Glu-tRNA(Glu) [mitochondrion]
   Genes: MSE1 [YOL033W]

4. porphobilinogen synthase (No1)
   2 5-aminolevulinate + 0.00022447 prot_P05373 => H+ + 2 H2O + porphobilinogen  (cytoplasm)
   Genes: HEM2 [YGL040C]

5. hydroxymethylbilane synthase (No1)
   H2O + 4 porphobilinogen + 0.0044444 prot_P28789 => 4 ammonium + preuroporphyrinogen  (cytoplasm)
   Genes: HEM3 [YDL205C]

6. uroporphyrinogen-III synthase (No1)
   preuroporphyrinogen + 3.1211e-07 prot_P06174 => H2O + uroporphyrinogen III  (cytoplasm)
   Genes: HEM4 [YOR278W]

7. uroporphyrinogen decarboxylase (uroporphyrinogen III) (No1)
   4 H+ + uroporphyrinogen III + 0.012494 prot_P32347 => 4 CO2 + coproporphyrinogen III  (cytoplasm)
   Genes: HEM12 [YDR047W]

8. coproporphyrinogen oxidase (O2 required) (No1)
   coproporphyrinogen III + 2 H+ + oxygen + 0.01634 prot_P11353 => 2 CO2 + 2 H2O + protoporphyrinogen  (cytoplasm)
   Genes: HEM13 [YDR044W]

9. uroporphyrinogen methyltransferase (No1)
   2 S-adenosyl-L-methionine + uroporphyrinogen III + 7.3099e-06 prot_P36150 => H+ + precorrin-2 + 2 S-adenosyl-L-homocysteine  (cytoplasm)
   Genes: MET1 [YKR069W]

10. sirohydrochlorin dehydrogenase (No1)
   NAD + precorrin-2 + 1.2022e-05 prot_P15807 => H+ + NADH + sirohydrochlorin  (cytoplasm)
   Genes: MET8 [YBR213W]

11. sirohydrochlorin ferrochetalase (No1)
   iron(2+) + sirohydrochlorin + 1.2022e-05 prot_P15807 => 3 H+ + siroheme  (cytoplasm)
   Genes: MET8 [YBR213W]

12. protoporphyrinogen oxidase (No1)
   3 oxygen [mitochondrion] + 2 protoporphyrinogen [mitochondrion] + 0.00012684 prot_P40012 [cytoplasm] => 6 H2O [mitochondrion] + 2 protoporphyrin [mitochondrion]
   Genes: HEM14 [YER014W]

13. ferrochelatase (No1)
   iron(2+) [mitochondrion] + protoporphyrin [mitochondrion] + 0.00092593 prot_P16622 [cytoplasm] => ferroheme b [mitochondrion] + 2 H+ [mitochondrion]
   Genes: HEM15 [YOR176W]

14. Heme O synthase (No1)
   farnesyl diphosphate [mitochondrion] + ferroheme b [mitochondrion] + H2O [mitochondrion] + 8.4175e-05 prot_P21592 [cytoplasm] => diphosphate [mitochondrion] + heme o [mitochondrion]
   Genes: COX10 [YPL172C]

Subsystem: Porphyrin and chlorophyll metabolism